Glycerol metabolism in Pseudomonas aeruginosa PAO1
Subsystem of genome-scale metabolic model for Pseudomonas aeruginosa PAO1 (medeirosfilho1/Integration-paeruginosa), a genome-scale metabolic model of Pseudomonas aeruginosa PAO1. It holds 7 reactions and 19 genes.

1. ATP:glycerol 3-phosphotransferase (rxn00615), EC 2.7.1.30
   ATP + Glycerol -> ADP + Glycerol-3-phosphate  (cytosol)
   Genes: (PA1487) or (PA3579) or (glpK)
   Note: PROTEIN_ASSOCIATION: PA1487 or PA3579 or GlpK
PROTEIN_CLASS: 2.7.1.30
SOURCE: iMO1056|Opt208964
DGR: -14.03
DGR_ERROR: 0.24
KEGG: R00847
METACYC: GLYCEROL-KIN-RXN.c
BIGG: GLYK|GLYKr|GUT1
IMO1056: GLYK
KEGG_PATHWAY: Glycerolipid metabolism
METACYC_PATHWAY: Alcohol-Degradation|Degradation|Fatty-Acid-and-Lipid-Degradation|GLYCEROL-DEG|PWY-4261|PWY0-381
MODELSEED_PATHWAY: Scenario:Glycerolipid and Glycerophospholipid Metabolism in Bacteria/GlyceroneP to Diacylglycerol3P;Scenario:Glycerol and Glycerol-3-phosphate Uptake and Utilization/Glycerophosphoethanolamine to GlyceroneP and Ethanolamine;Scena

2. glycerol-3-phosphate dehydrogenase (ubiquinone-8) (rxn08556), EC 1.1.5.3, 1.1.99.5
   Glycerol-3-phosphate + Ubiquinone-8 -> Glycerone-phosphate + Ubiquinol-8  (cytosol)
   Genes: (PA3025) or (glpD)
   Note: PROTEIN_ASSOCIATION: PA3025 or GlpD
PROTEIN_CLASS: 1.1.5.3
SOURCE: Opt208964
DGR: -13.68
DGR_ERROR: 2.64
KEGG: null
METACYC: GLYC3PDEHYDROG-RXN.c|RXN0-5258.c.metaexp.CPD-9956_UBIQUINONE-8|RXN0-5260.c.metaexp.CPD-9956_UBIQUINONE-8
BIGG: G3PD5
IMO1056: G3PD5
KEGG_PATHWAY: null
METACYC_PATHWAY: Alcohol-Degradation|Degradation|Energy-Metabolism|Fatty-Acid-and-Lipid-Degradation|GLYCEROL-DEG|OTHER-ENERGY|PWY-4261|PWY-6118|PWY-6952|PWY0-381
MODELSEED_PATHWAY: null
REFERENCES: null

3. glycerol-3-phosphate dehydrogenase (menaquinone-8) (rxn08557), EC 1.1.99.5
   Glycerol-3-phosphate + Menaquinone 8 -> Glycerone-phosphate + Menaquinol 8  (cytosol)
   Genes: (PA3025) or (glpD)
   Note: PROTEIN_ASSOCIATION: PA3025 or GlpD
PROTEIN_CLASS: 1.1.5.3
SOURCE: Opt208964
DGR: 150.77
DGR_ERROR: 4.19
KEGG: null
METACYC: null
BIGG: G3PD6
IMO1056: null
KEGG_PATHWAY: null
METACYC_PATHWAY: null
MODELSEED_PATHWAY: null
REFERENCES: null

4. glycerol-3-phosphate dehydrogenase (demethylmenaquinone-8) (rxn08558), EC 1.1.5.3, 1.1.99.5
   Glycerol-3-phosphate + 2-Demethylmenaquinone 8 -> Glycerone-phosphate + 2-Demethylmenaquinol 8  (cytosol)
   Genes: (PA3025) or (glpD)
   Note: PROTEIN_ASSOCIATION: PA3025 or GlpD
PROTEIN_CLASS: 1.1.5.3
SOURCE: Opt208964
DGR: -16.55
DGR_ERROR: 2.71
KEGG: null
METACYC: RXN0-5260.c.metaexp.CPD-12115_DEMETHYLMENAQUINONE
BIGG: G3PD7
IMO1056: null
KEGG_PATHWAY: null
METACYC_PATHWAY: Energy-Metabolism|OTHER-ENERGY|PWY-6118
MODELSEED_PATHWAY: null
REFERENCES: null

5. Glycerol:NAD+ oxidoreductase (rxn00763), EC 1.1.1.-, 1.1.1.1, 1.1.1.21
   NAD + Glycerol <-> NADH + H+ + D-Glyceraldehyde  (cytosol)
   Genes: PA1991
   Note: PROTEIN_ASSOCIATION: PA1991
PROTEIN_CLASS: 1.1.1.21
SOURCE: iMO1056|Opt208964
DGR: 5.22
DGR_ERROR: 1.07
KEGG: R01036
METACYC: ALDEHYDE-REDUCTASE-RXN.c.cornexp.GLYCERALD_GLYCEROL_NAD_NADH
BIGG: ALCD19
IMO1056: ALCD19
KEGG_PATHWAY: Glycerolipid metabolism
METACYC_PATHWAY: Biosynthesis|Cell-Structure-Biosynthesis|PWY-6626
MODELSEED_PATHWAY: Scenario:Glycerolipid and Glycerophospholipid Metabolism in Bacteria/GlyceroneP to Diacylglycerol3P;Scenario:Glycerolipid and Glycerophospholipid Metabolism in Bacteria/Diacylglycerol3P to Phosphatidylethanolamine;Scenario:Glycerolipid and Glycerophospholipid 

6. D-Glyceraldehyde:NAD+ oxidoreductase (cytoplasm) (rxn01286), EC 1.2.1.3
   H2O + NAD + D-Glyceraldehyde -> NADH + 2 H+ + Glycerate  (cytosol)
   Genes: (PA0219) or (PA0366) or (PA0747) or (PA1027) or (PA1601) or (PA2125) or (PA2217) or (PA2378) or (PA3504) or (PA4073) or (PA4189) or (PA4899) or (PA5312)
   Note: PROTEIN_ASSOCIATION: PA0219 or PA0366 or PA0747 or PA1027 or PA1601 or PA2125 or PA2217 or PA2378 or PA3504 or PA4073 or PA4189 or PA4899 or PA5312
PROTEIN_CLASS: 1.2.1.3
SOURCE: Opt208964
DGR: -9.8
DGR_ERROR: 1.18
KEGG: R01752
METACYC: GLYCERALDEHYDE-DEHYDRO-RXN.c
BIGG: ALDD8x|GLYALDDr
IMO1056: null
KEGG_PATHWAY: Glycerolipid metabolism
METACYC_PATHWAY: Carbohydrates-Degradation|Degradation|NPGLUCAT-PWY|Sugars-And-Polysaccharides
MODELSEED_PATHWAY: Scenario:Glycerolipid and Glycerophospholipid Metabolism in Bacteria/GlyceroneP to Diacylglycerol3P;Scenario:Glycerolipid and Glycerophospholipid 

7. Propane-1,2-diol:NAD+ oxidoreductase (rxn01615), EC 1.1.1.77
   NAD + 1,2-Propanediol <-> NADH + H+ + L-Lactaldehyde  (cytosol)
   Genes: PA1991
   Note: PROTEIN_ASSOCIATION: PA1991
PROTEIN_CLASS: 1.1.1.77
SOURCE: Curation
DGR: 5.22
DGR_ERROR: 1.07
KEGG: R02258
METACYC: null
BIGG: null
IMO1056: null
KEGG_PATHWAY: L-fucose utilization|L-rhamnose utilization
METACYC_PATHWAY: null
MODELSEED_PATHWAY: Scenario:L-fucose utilization/Fucose to Lactate and GlyceroneP;Scenario:L-rhamnose utilization/Rhamnose to Lactate and GlyceroneP
REFERENCES: null

Genes: PA1487, PA3579, glpK, PA1991, PA3025, glpD, PA0219, PA0366, PA0747, PA1027, PA1601, PA2125, PA2217, PA2378, PA3504, PA4073, PA4189, PA4899, PA5312